626932.0 (lanl/friendlyNets): Valine, leucine and isoleucine biosynthesis
Organism: Alistipes indistinctus
12 reactions and 9 genes.
The model file names no subsystems; reactions are grouped by the subsystem or pathway that their identifiers have in BiGG, VMH, KEGG or MetaCyc, so a group may be only a fragment of its pathway.

1. acetyl-CoA:3-methyl-2-oxobutanoate C-acetyltransferase (thioester-hydrolysing, carboxymethyl-forming) (rxn00902_c0), EC 2.3.3.13, 4.1.3.12
   H2O + Acetyl-CoA + 3-Methyl-2-oxobutanoate → 2-Isopropylmalate + CoA + H+  (cytosol)
   Genes: BCG53003.1

2. 2-Isopropylmalate hydro-lyase (rxn02789_c0), EC 4.2.1.33
   2-Isopropylmalate ⇌ H2O + 2-Isopropylmaleate  (cytosol)
   Genes: BCG53002.1 or (BCG53001.1 and BCG53002.1) or BCG53001.1

3. 3-Isopropylmalate hydro-lyase (rxn02811_c0), EC 4.2.1.33
   3-Isopropylmalate ⇌ 2-Isopropylmaleate + H2O  (cytosol)
   Genes: BCG53002.1 or (BCG53001.1 and BCG53002.1) or BCG53001.1

4. (R)-2,3-Dihydroxy-3-methylpentanoate:NADP+ oxidoreductase (isomerizing) (rxn03435_c0), EC 1.1.1.86
   2,3-Dihydroxy-3-methylvalerate + NADP ⇌ (R)-3-Hydroxy-3-methyl-2-oxopentanoate + NADPH + H+  (cytosol)
   Genes: BCG54576.1

5. 3-Isopropylmalate:NAD+ oxidoreductase (rxn03062_c0), EC 1.1.1.85
   NAD + 3-Isopropylmalate ⇌ 2-isopropyl-3-oxosuccinate + NADH + H+  (cytosol)
   Genes: BCG54589.1

6. 2-Oxo-4-methyl-3-carboxypentanoate decarboxylation (rxn01208_c0)
   H+ + 2-isopropyl-3-oxosuccinate → CO2 + 4MOP  (cytosol)

7. (R)-2,3-Dihydroxy-3-methylpentanoate hydro-lyase (rxn03437_c0), EC 4.2.1.9
   2,3-Dihydroxy-3-methylvalerate → H2O + 3MOP  (cytosol)
   Genes: BCG54579.1

8. (2R,3S)-3-methylmalate:NAD+ oxidoreductase (rxn00735_c0), EC 1.1.1.85
   2-Oxobutyrate + NADH + CO2 ⇌ D-erythro-3-Methylmalate + NAD  (cytosol)
   Genes: BCG54589.1

9. (R)-2,3-Dihydroxy-3-methylbutanoate:NADP+ oxidoreductase (isomerizing) (rxn03068_c0), EC 1.1.1.86
   NADP + 2,3-Dihydroxy-isovalerate ⇌ 2-Oxo-3-hydroxyisovalerate + NADPH + H+  (cytosol)
   Genes: BCG54576.1

10. rxn05109 (rxn05109_c0), EC 2.3.1.182
   H2O + Pyruvate + Acetyl-CoA → D-Citramalate + CoA + H+  (cytosol)
   Genes: BCG53000.1

11. pyruvate:2-oxobutanoate acetaldehydetransferase (decarboxylating) (rxn08043_c0), EC 2.2.1.6
   Pyruvate + H+ + 2-Oxobutyrate → 2-Aceto-2-hydroxybutanoate + CO2  (cytosol)
   Genes: BCG54578.1 or BCG54577.1

12. (S)-2-Aceto-2-hydroxybutanoate:NADP+ oxidoreductase (isomerizing) (rxn03436_c0), EC 1.1.1.86, 5.4.99.3
   2-Aceto-2-hydroxybutanoate → (R)-3-Hydroxy-3-methyl-2-oxopentanoate  (cytosol)